YH_bin_32_pep (JianfengLiu1/Biohydrogen_GEMs_iMeta): Cysteine Metabolism
Organism: an organism or community that the file does not name
9 reactions and 8 genes.
The model file names no subsystems; reactions are grouped by the subsystem or pathway that their identifiers have in BiGG, VMH, KEGG or MetaCyc, so a group may be only a fragment of its pathway.

- Cys Gly + H2O -> L-Cysteine + Glycine in the cytosol. Alanyl aminopeptidase (cys-gly) (EC 3.4.11.1, 3.4.11.2, 3.4.11.23, 3.4.13.-, 3.4.13.18), encoded by YH_bin_32_GM000495 or YH_bin_32_GM001672.
- L-Cysteine + H2O -> Hydrogen sulfide + Ammonium + Pyruvate in the cytosol. Cysteine Desulfhydrase (EC 4.4.1.1, 4.4.1.28, 4.4.1.8), encoded by YH_bin_32_GM001241 or YH_bin_32_GM002201.
- O-Acetyl-L-serine + Hydrogen sulfide -> Acetate + L-Cysteine + H+ in the cytosol. Cysteine synthase (EC 2.5.1.47, 2.5.1.65), encoded by YH_bin_32_GM001817 or YH_bin_32_GM002199.
- L-Cysteine <-> L-Alanine + Sulfur in the cytosol. Cysteine desulfurase, no gene assigned.
- O-Acetyl-L-serine + Hydrogen sulfide -> Acetate + L-Cysteine + H+ in the cytosol. Cysteine synthase (EC 2.5.1.47, 2.5.1.65), encoded by YH_bin_32_GM001817.
- H2O + Adenosine 3',5'-bisphosphate -> AMP + Phosphate in the cytosol. 3',5'-bisphosphate nucleotidase (EC 3.1.3.7, 3.1.3.97), encoded by YH_bin_32_GM000295.
- Acetyl-CoA + L-Serine <-> O-Acetyl-L-serine + CoA in the cytosol. Serine O-acetyltransferase (EC 2.3.1.30), encoded by YH_bin_32_GM000782.
- O-Acetyl-L-serine + Reduced thioredoxin + Thiosulfate -> Acetate + L-Cysteine + H+ + Sulfite + Oxidized thioredoxin in the cytosol. Cysteine synthase  Thiosulfate (EC 2.5.1.47, 2.5.1.49, 4.2.99.8), encoded by YH_bin_32_GM001817.
- Adenosine 5'-phosphosulfate + Phosphate -> ADP + H+ + Sulfate in the cytosol. Sulfate adenylyltransferase  ADP (EC 2.7.7.5), no gene assigned.

Genes: YH_bin_32_GM001817, YH_bin_32_GM000495, YH_bin_32_GM001672, YH_bin_32_GM000295, YH_bin_32_GM001241, YH_bin_32_GM002201, YH_bin_32_GM002199, YH_bin_32_GM000782